Phenylpropanoid biosynthesis in Coriobacterium glomerans (strain ATCC 49209 / DSM 20642 / JCM 10262 / PW2)
Subsystem of Path2Models BMID000000140448, a genome-scale metabolic model of Coriobacterium glomerans (strain ATCC 49209 / DSM 20642 / JCM 10262 / PW2). It holds 2 reactions and 3 genes.
The model assigns no subsystems; reactions are grouped by the KEGG pathway of their KEGG reaction, so a group may be only a fragment of its pathway. Arrows are two-way because the pipeline did not curate directions.

1. beta-D-Glucosyl-2-coumarinate glucohydrolase, EC 3.2.1.21
   H2O + cis-beta-D-glucosyl-2-hydroxycinnamate ⇌ cis-2-coumarate + D-glucopyranose  (intracellular)
   Genes: Corgl_0316 or Corgl_0502 or Corgl_1758
   KEGG R04998

2. R04999
   H2O + coumarin ⇌ H(+) + cis-2-coumarate  (intracellular)
   KEGG R04999